# Nucleotide metabolism - Meyerozyma guilliermondii
KEGG pathway pgu01232
Organism: Meyerozyma guilliermondii (Eukaryotes > Fungi > Ascomycetes > Pichiomycetes)
The steps and any description are KEGG's general ones. This genome's genes are matched to them by orthology.
Class: Pathway map

[Deoxyribonucleotide biosynthesis, ADP/GDP/CDP/UDP => dATP/dGTP/dCTP/dUTP (module M00053, complete in this genome)]
(1) ADP => dADP. dADP + Thioredoxin disulfide + H2O <=> Thioredoxin + ADP (R02017, EC 1.17.4.1). Catalysed by ribonucleoside-diphosphate reductase subunit M1: PGUG_02918, PGUG_04094; ribonucleoside-diphosphate reductase subunit M2: PGUG_02981.
(2) dADP <=> dATP. ATP + dADP <=> ADP + dATP (R01137, EC 2.7.4.6). Catalysed by nucleoside-diphosphate kinase: PGUG_00918.
(3) New starting compound: GDP => dGDP. dGDP + Thioredoxin disulfide + H2O <=> GDP + Thioredoxin (R02019, EC 1.17.4.1). Catalysed by ribonucleoside-diphosphate reductase subunit M1: PGUG_02918, PGUG_04094; ribonucleoside-diphosphate reductase subunit M2: PGUG_02981.
(4) dGDP <=> dGTP. ATP + dGDP <=> ADP + dGTP (R01857, EC 2.7.4.6). Catalysed by nucleoside-diphosphate kinase: PGUG_00918.
(5) New starting compound: CDP => dCDP. dCDP + Thioredoxin disulfide + H2O <=> Thioredoxin + CDP (R02024, EC 1.17.4.1). Catalysed by ribonucleoside-diphosphate reductase subunit M1: PGUG_02918, PGUG_04094; ribonucleoside-diphosphate reductase subunit M2: PGUG_02981.
(6) dCDP <=> dCTP. ATP + dCDP <=> ADP + dCTP (R02326, EC 2.7.4.6). Catalysed by nucleoside-diphosphate kinase: PGUG_00918.
(7) New starting compound: UDP <=> dUDP. dUDP + Thioredoxin disulfide + H2O <=> Thioredoxin + UDP (R02018, EC 1.17.4.1). Catalysed by ribonucleoside-diphosphate reductase subunit M1: PGUG_02918, PGUG_04094; ribonucleoside-diphosphate reductase subunit M2: PGUG_02981.
(8) dUDP <=> dUTP. ATP + dUDP <=> ADP + dUTP (R02331, EC 2.7.4.6). Catalysed by nucleoside-diphosphate kinase: PGUG_00918.

[Pyrimidine deoxyribonucleotide biosynthesis, UDP => dTTP (module M00938, complete in this genome)]
(1) UDP <=> dUDP. Reaction R02018 (PGUG_02918, PGUG_04094, PGUG_02981), as in step 7 of module M00053.
(2) dUDP <=> dUTP. Reaction R02331 (PGUG_00918), as in step 8 of module M00053.
(3) dUTP => dUMP. dUTP + H2O <=> dUMP + Diphosphate (R02100, EC 3.6.1.23). Catalysed by dUTP diphosphatase: PGUG_00550.
(4) dUMP => dTMP. dUMP + 5,10-Methylenetetrahydrofolate <=> Dihydrofolate + dTMP (R02101, EC 2.1.1.45). Catalysed by thymidylate synthase: PGUG_05333.
(5) dTMP => dTDP. ATP + dTMP <=> ADP + dTDP (R02094, EC 2.7.4.9). Catalysed by dTMP kinase: PGUG_01867.
(6) dTDP <=> dTTP. ATP + dTDP <=> ADP + dTTP (R02093, EC 2.7.4.6). Catalysed by nucleoside-diphosphate kinase: PGUG_00918.

[Adenine ribonucleotide biosynthesis, IMP => ADP,ATP (module M00049, complete in this genome)]
(1) IMP => N6-(1,2-Dicarboxyethyl)-AMP. GTP + IMP + L-Aspartate <=> GDP + Orthophosphate + N6-(1,2-Dicarboxyethyl)-AMP (R01135, EC 6.3.4.4). Catalysed by adenylosuccinate synthase: PGUG_03145.
(2) N6-(1,2-Dicarboxyethyl)-AMP => AMP. N6-(1,2-Dicarboxyethyl)-AMP <=> Fumarate + AMP (R01083, EC 4.3.2.2). Catalysed by adenylosuccinate lyase: PGUG_00939.
(3) AMP <=> ADP. ATP + AMP <=> 2 ADP (R00127, EC 2.7.4.3). Catalysed by adenylate kinase: PGUG_00877; adenylate kinase: PGUG_02843. Alternatively: Nucleoside triphosphate + AMP <=> NDP + ADP (R00333, EC 2.7.4.10). Catalysed by nucleoside-triphosphate--adenylate kinase: PGUG_04304.
(4) ADP <=> ATP. ATP + NDP <=> ADP + Nucleoside triphosphate (R00331, EC 2.7.4.6). Catalysed by nucleoside-diphosphate kinase: PGUG_00918.

[Guanine ribonucleotide biosynthesis, IMP => GDP,GTP (module M00050, complete in this genome)]
(1) IMP => Xanthosine 5'-phosphate. IMP + NAD+ + H2O <=> Xanthosine 5'-phosphate + NADH + H+ (R01130, EC 1.1.1.205). Catalysed by IMP dehydrogenase: PGUG_04001, PGUG_04215.
(2) Xanthosine 5'-phosphate => GMP. ATP + Xanthosine 5'-phosphate + Ammonia <=> AMP + Diphosphate + GMP (R01230, EC 6.3.5.2). Catalysed by GMP synthase (glutamine-hydrolysing): PGUG_04041. Alternatively: ATP + Xanthosine 5'-phosphate + L-Glutamine + H2O <=> AMP + Diphosphate + GMP + L-Glutamate (R01231, EC 6.3.5.2). Catalysed by GMP synthase (glutamine-hydrolysing): PGUG_04041.
(3) GMP <=> GDP. ATP + GMP <=> ADP + GDP (R00332, EC 2.7.4.8). Catalysed by guanylate kinase: PGUG_02674.
(4) GDP <=> GTP. ATP + GDP <=> ADP + GTP (R00330, EC 2.7.4.6). Catalysed by nucleoside-diphosphate kinase: PGUG_00918.

[Pyrimidine ribonucleotide biosynthesis, UMP => UDP/UTP,CDP/CTP (module M00052, complete in this genome)]
(1) UMP <=> UDP. ATP + UMP <=> ADP + UDP (R00158, EC 2.7.4.14). Catalysed by UMP-CMP kinase: PGUG_03601.
(2) UDP <=> UTP. ATP + UDP <=> ADP + UTP (R00156, EC 2.7.4.6). Catalysed by nucleoside-diphosphate kinase: PGUG_00918.
(3) UTP => CTP. ATP + UTP + Ammonia <=> ADP + Orthophosphate + CTP (R00571, EC 6.3.4.2). Catalysed by CTP synthase: PGUG_03074. Alternatively: ATP + UTP + L-Glutamine + H2O <=> ADP + Orthophosphate + CTP + L-Glutamate (R00573, EC 6.3.4.2). Catalysed by CTP synthase: PGUG_03074.
(4) CTP <=> CDP. ATP + CDP <=> ADP + CTP (R00570, EC 2.7.4.6). Catalysed by nucleoside-diphosphate kinase: PGUG_00918.

[Adenine ribonucleotide degradation, AMP => Urate (module M00958, partly present)]
(1) AMP => IMP. AMP + H2O <=> IMP + Ammonia (R00181, EC 3.5.4.6). Catalysed by AMP deaminase: PGUG_05035.
(2) IMP => Inosine. IMP + H2O <=> Inosine + Orthophosphate (R01126, EC 3.1.3.5, 3.1.3.99, 3.1.3.-). Catalysed by 5'/3'-nucleotidase: PGUG_01120, PGUG_03090; IMP and pyridine-specific 5'-nucleotidase: PGUG_02836.
(3) From the substrate of step 1: AMP => Adenosine. AMP + H2O <=> Adenosine + Orthophosphate (R00183, EC 3.1.3.5). Catalysed by 5'/3'-nucleotidase: PGUG_01120, PGUG_03090.
(4) Adenosine => Inosine. Reaction R01560. No gene is listed for this step.
(5) Inosine <=> Hypoxanthine. Inosine + Orthophosphate <=> Hypoxanthine + alpha-D-Ribose 1-phosphate (R01863, EC 2.4.2.1). Catalysed by purine-nucleoside phosphorylase: PGUG_02689.
(6) Hypoxanthine => Xanthine. Reaction R01768 or R01769. No gene is listed for this step.
(7) Xanthine => Urate. Reaction R02103 or R02107. No gene is listed for this step.

[Guanine ribonucleotide degradation, GMP => Urate (module M00959, partly present)]
(1) GMP => Guanosine. GMP + H2O <=> Guanosine + Orthophosphate (R01227, EC 3.1.3.5). Catalysed by 5'/3'-nucleotidase: PGUG_01120, PGUG_03090.
(2) Guanosine <=> Guanine. Guanosine + Orthophosphate <=> Guanine + alpha-D-Ribose 1-phosphate (R02147, EC 2.4.2.1). Catalysed by purine-nucleoside phosphorylase: PGUG_02689.
(3) Guanine => Xanthine. Guanine + H2O <=> Xanthine + Ammonia (R01676, EC 3.5.4.3). Catalysed by guanine deaminase: PGUG_00164.
(4) Xanthine => Urate. Reaction R02103 or R02107. No gene is listed for this step.

[Further reactions]
* ADP => AMP. ADP + H2O <=> AMP + Orthophosphate (R00122, EC 3.6.1.5). Catalysed by Golgi apyrase: PGUG_00627, PGUG_01992.
* Adenine <=> AMP. AMP + Diphosphate <=> Adenine + 5-Phospho-alpha-D-ribose 1-diphosphate (R00190, EC 2.4.2.7). Catalysed by adenine phosphoribosyltransferase: PGUG_04946.
* Adenine => Hypoxanthine. Adenine + H2O <=> Hypoxanthine + Ammonia (R01244, EC 3.5.4.2). Catalysed by adenine deaminase: PGUG_01564.
* Hypoxanthine => IMP. IMP + Diphosphate <=> Hypoxanthine + 5-Phospho-alpha-D-ribose 1-diphosphate (R01132, EC 2.4.2.8). Catalysed by hypoxanthine phosphoribosyltransferase: PGUG_02996.
* GDP => GMP. GDP + H2O <=> GMP + Orthophosphate (R00328, EC 3.6.1.5). Catalysed by Golgi apyrase: PGUG_00627, PGUG_01992.
* dGMP => Deoxyguanosine. dGMP + H2O <=> Deoxyguanosine + Orthophosphate (R01968, EC 3.1.3.5, 3.1.3.89). Catalysed by 5'/3'-nucleotidase: PGUG_01120, PGUG_03090; 5'-deoxynucleotidase: PGUG_01890.
* Deoxyguanosine <=> Guanine. Deoxyguanosine + Orthophosphate <=> Guanine + 2-Deoxy-D-ribose 1-phosphate (R01969, EC 2.4.2.1). Catalysed by purine-nucleoside phosphorylase: PGUG_02689.
* Guanine => GMP. GMP + Diphosphate <=> Guanine + 5-Phospho-alpha-D-ribose 1-diphosphate (R01229, EC 2.4.2.8). Catalysed by hypoxanthine phosphoribosyltransferase: PGUG_02996.
* dGMP <=> dGDP. ATP + dGMP <=> ADP + dGDP (R02090, EC 2.7.4.8). Catalysed by guanylate kinase: PGUG_02674.
* CDP => CMP. CDP + H2O <=> CMP + Orthophosphate (R00514, EC 3.6.1.5). Catalysed by Golgi apyrase: PGUG_00627, PGUG_01992.
* Cytosine => Uracil. Cytosine + H2O <=> Uracil + Ammonia (R00974, EC 3.5.4.1). Catalysed by cytosine/creatinine deaminase: PGUG_03797.
* Uracil => UMP. UMP + Diphosphate <=> Uracil + 5-Phospho-alpha-D-ribose 1-diphosphate (R00966, EC 2.4.2.9). Catalysed by uracil phosphoribosyltransferase: PGUG_05428.
* UMP => Uridine. UMP + H2O <=> Uridine + Orthophosphate (R00963, EC 3.1.3.5). Catalysed by 5'/3'-nucleotidase: PGUG_01120, PGUG_03090.
* Uridine => UMP. ATP + Uridine <=> ADP + UMP (R00964, EC 2.7.1.48). Catalysed by uridine kinase: PGUG_01571, PGUG_02163.
* Uridine => UMP. GTP + Uridine <=> GDP + UMP (R00968, EC 2.7.1.48). Catalysed by uridine kinase: PGUG_01571, PGUG_02163.
* Uridine => Uracil. Uridine + H2O <=> Uracil + D-Ribose (R01080, EC 3.2.2.3). Catalysed by uridine nucleosidase: PGUG_03738.
* CMP => Cytidine. CMP + H2O <=> Cytidine + Orthophosphate (R00511, EC 3.1.3.5). Catalysed by 5'/3'-nucleotidase: PGUG_01120, PGUG_03090.
* Cytidine => CMP. ATP + Cytidine <=> ADP + CMP (R00513, EC 2.7.1.48). Catalysed by uridine kinase: PGUG_01571, PGUG_02163.
* CMP <=> CDP. ATP + CMP <=> ADP + CDP (R00512, EC 2.7.4.14). Catalysed by UMP-CMP kinase: PGUG_03601.
* Cytidine => CMP. GTP + Cytidine <=> GDP + CMP (R00517, EC 2.7.1.48). Catalysed by uridine kinase: PGUG_01571, PGUG_02163.
* dCMP => dUMP. dCMP + H2O <=> dUMP + Ammonia (R01663, EC 3.5.4.12). Catalysed by dCMP deaminase: PGUG_04986.
* dUMP => dUDP. ATP + dUMP <=> ADP + dUDP (R02098, EC 2.7.4.9). Catalysed by dTMP kinase: PGUG_01867.
* dUMP => Deoxyuridine. dUMP + H2O <=> Deoxyuridine + Orthophosphate (R02102, EC 3.1.3.5, 3.1.3.89). Catalysed by 5'/3'-nucleotidase: PGUG_01120, PGUG_03090; 5'-deoxynucleotidase: PGUG_01890.
* dCMP => Deoxycytidine. dCMP + H2O <=> Deoxycytidine + Orthophosphate (R01664, EC 3.1.3.5, 3.1.3.89). Catalysed by 5'/3'-nucleotidase: PGUG_01120, PGUG_03090; 5'-deoxynucleotidase: PGUG_01890.
* dCMP <=> dCDP. ATP + dCMP <=> ADP + dCDP (R01665, EC 2.7.4.14). Catalysed by UMP-CMP kinase: PGUG_03601.
* dTMP => Thymidine. dTMP + H2O <=> Thymidine + Orthophosphate (R01569, EC 3.1.3.5, 3.1.3.89). Catalysed by 5'/3'-nucleotidase: PGUG_01120, PGUG_03090; 5'-deoxynucleotidase: PGUG_01890.
* dTDP => dTMP. dTDP + H2O <=> dTMP + Orthophosphate (R02092, EC 3.6.1.5). Catalysed by Golgi apyrase: PGUG_00627, PGUG_01992.
* dTTP => dTDP. dTTP + H2O <=> dTDP + Orthophosphate (R02095, EC 3.6.1.5). Catalysed by Golgi apyrase: PGUG_00627, PGUG_01992.
* dTTP => dTMP. dTTP + H2O <=> dTMP + Diphosphate (R11323, EC 3.6.1.-). Catalysed by nucleoside triphosphate pyrophosphatase: PGUG_00147.
* Adenosine <=> AMP. ATP + Adenosine <=> ADP + AMP (R00185, EC 2.7.1.20). Catalysed by adenosine kinase: PGUG_00752.
* Adenosine <=> Adenine. Adenosine + Orthophosphate <=> Adenine + alpha-D-Ribose 1-phosphate (R01561, EC 2.4.2.1). Catalysed by purine-nucleoside phosphorylase: PGUG_02689.
* Xanthine => Xanthosine 5'-phosphate. Xanthosine 5'-phosphate + Diphosphate <=> Xanthine + 5-Phospho-alpha-D-ribose 1-diphosphate (R02142, EC 2.4.2.8). Catalysed by hypoxanthine phosphoribosyltransferase: PGUG_02996.
* Xanthosine 5'-phosphate => Xanthosine. Xanthosine 5'-phosphate + H2O <=> Xanthosine + Orthophosphate (R02719, EC 3.1.3.5). Catalysed by 5'/3'-nucleotidase: PGUG_01120, PGUG_03090.
* Xanthosine <=> Xanthine. Xanthosine + Orthophosphate <=> Xanthine + alpha-D-Ribose 1-phosphate (R02297, EC 2.4.2.1). Catalysed by purine-nucleoside phosphorylase: PGUG_02689.
* ATP => ADP. ATP + H2O <=> ADP + Orthophosphate (R00086, EC 3.6.1.5). Catalysed by Golgi apyrase: PGUG_00627, PGUG_01992.
* GTP => GDP. GTP + H2O <=> GDP + Orthophosphate (R00335, EC 3.6.1.5). Catalysed by Golgi apyrase: PGUG_00627, PGUG_01992.
* UTP => UDP. UTP + H2O <=> UDP + Orthophosphate (R00159, EC 3.6.1.5). Catalysed by Golgi apyrase: PGUG_00627, PGUG_01992.
* UTP => UMP. UTP + H2O <=> UMP + Diphosphate (R00662, EC 3.6.1.-). Catalysed by nucleoside triphosphate pyrophosphatase: PGUG_00147.
* CTP => CMP. CTP + H2O <=> CMP + Diphosphate (R00515, EC 3.6.1.-). Catalysed by nucleoside triphosphate pyrophosphatase: PGUG_00147.
* CTP => CDP. CTP + H2O <=> CDP + Orthophosphate (R00569, EC 3.6.1.5). Catalysed by Golgi apyrase: PGUG_00627, PGUG_01992.
* XTP => Xanthosine 5'-phosphate. XTP + H2O <=> Xanthosine 5'-phosphate + Diphosphate (R02720, EC 3.6.1.66). Catalysed by XTP/dITP diphosphohydrolase: PGUG_02669.
* dIDP <=> dITP. ATP + dIDP <=> ADP + dITP (R03530, EC 2.7.4.6). Catalysed by nucleoside-diphosphate kinase: PGUG_00918.
* dITP => 2'-Deoxyinosine 5'-phosphate. dITP + H2O <=> 2'-Deoxyinosine 5'-phosphate + Diphosphate (R03531, EC 3.6.1.66). Catalysed by XTP/dITP diphosphohydrolase: PGUG_02669.
* 2'-Deoxyinosine 5'-phosphate => Deoxyinosine. 2'-Deoxyinosine 5'-phosphate + H2O <=> Deoxyinosine + Orthophosphate (R12958, EC 3.1.3.5, 3.1.3.89). Catalysed by 5'/3'-nucleotidase: PGUG_01120, PGUG_03090; 5'-deoxynucleotidase: PGUG_01890.
* Deoxyinosine <=> Hypoxanthine. Deoxyinosine + Orthophosphate <=> Hypoxanthine + 2-Deoxy-D-ribose 1-phosphate (R02748, EC 2.4.2.1). Catalysed by purine-nucleoside phosphorylase: PGUG_02689.
* ITP => IDP. ITP + H2O <=> IDP + Orthophosphate (R00719, EC 3.6.1.5). Catalysed by Golgi apyrase: PGUG_00627, PGUG_01992.
* IDP <=> ITP. ATP + IDP <=> ADP + ITP (R00722, EC 2.7.4.6). Catalysed by nucleoside-diphosphate kinase: PGUG_00918.
* IDP => IMP. IDP + H2O <=> IMP + Orthophosphate (R00961, EC 3.6.1.5). Catalysed by Golgi apyrase: PGUG_00627, PGUG_01992.
* dAMP <=> dADP. ATP + dAMP <=> ADP + dADP (R01547, EC 2.7.4.3). Catalysed by adenylate kinase: PGUG_00877; adenylate kinase: PGUG_02843.
* dAMP => Deoxyadenosine. dAMP + H2O <=> Deoxyadenosine + Orthophosphate (R02088, EC 3.1.3.5, 3.1.3.89). Catalysed by 5'/3'-nucleotidase: PGUG_01120, PGUG_03090; 5'-deoxynucleotidase: PGUG_01890.
* Deoxyadenosine <=> Adenine. Deoxyadenosine + Orthophosphate <=> Adenine + 2-Deoxy-D-ribose 1-phosphate (R02557, EC 2.4.2.1). Catalysed by purine-nucleoside phosphorylase: PGUG_02689.

[Modules complete in this genome]
* Adenine ribonucleotide biosynthesis, IMP => ADP,ATP (M00049)
* Guanine ribonucleotide biosynthesis, IMP => GDP,GTP (M00050)
* Pyrimidine ribonucleotide biosynthesis, UMP => UDP/UTP,CDP/CTP (M00052)
* Deoxyribonucleotide biosynthesis, ADP/GDP/CDP/UDP => dATP/dGTP/dCTP/dUTP (M00053)
* Pyrimidine deoxyribonucleotide biosynthesis, UDP => dTTP (M00938)
